Unassigned in Bifidobacterium bifidum BGN4
Subsystem of AGORA2 Bifidobacterium bifidum BGN4, a genome-scale metabolic model of Bifidobacterium bifidum BGN4, version 2.01. It holds 3 reactions and 2 genes.

1. ATP:(R)-Glycerate 3-Phosphotransferase Ec:2.7.1.31 (r0339)
   ATP + D-glycerate -> 3-Phospho-D-glycerate + ADP + H+  (cytosol)
   Genes: 484020.6.peg.1372
   MetaNetX MNXR2756

2. Isocitrate:NADP+ Oxidoreductase (Decarboxylating) Ec:1.1.1.42 (r0422)
   Isocitrate + NADP+ <-> oxalatosuccinate(3-) + H+ + NADPH  (cytosol)
   Genes: 484020.6.peg.1018
   KEGG R01899; MetaNetX MNXR105340

3. Oxalosuccinate:NADP+ Oxidoreductase (Decarboxylating) Ec:1.1.1.42 (r0082)
   oxalatosuccinate(3-) + H+ -> 2-Oxoglutarate + CO2  (cytosol)
   Genes: 484020.6.peg.1018
   KEGG R00268; MetaNetX MNXR105305